ecModel_batch (SysBioChalmers/EnzymeConstrained_humanModels): Vitamin B6 metabolism
Organism: Homo sapiens
20 reactions and 8 genes.

1. (arm)
   H2O + pyridoxal-phosphate => pmet_HMR_4064  (cytosol)
   Genes: SH3BP1 or ENSG00000100101 or PHOSPHO2 or ENSG00000213160 or PDXP

2. (No1)
   pmet_HMR_4064 [cytosol] + 0.00018275 prot_Q9Y3L3 [extracellular] => Pi [cytosol] + pyridoxal [cytosol]
   Genes: SH3BP1

3. (No1)
   ATP [cytosol] + pyridoxal [cytosol] + 4.5687e-05 prot_O00764 [extracellular] => ADP [cytosol] + H+ [cytosol] + pyridoxal-phosphate [cytosol]
   Genes: PDXK

4. (No1)
   H2O2 [cytosol] + pyridoxal [cytosol] + 0.0013889 prot_Q9NVS9 [extracellular] => O2 [cytosol] + pyridoxine [cytosol]
   Genes: PNPO

5. (No1)
   ATP [cytosol] + pyridoxine [cytosol] + 4.5687e-05 prot_O00764 [extracellular] => ADP [cytosol] + H+ [cytosol] + pyridoxine-phosphate [cytosol]
   Genes: PDXK

6. (No1)
   O2 [cytosol] + pyridoxine-phosphate [cytosol] + 0.0013889 prot_Q9NVS9 [extracellular] => H2O2 [cytosol] + pyridoxal-phosphate [cytosol]
   Genes: PNPO

7. (arm)
   H2O + pyridoxine-phosphate => pmet_HMR_8725  (cytosol)
   Genes: PHOSPHO2 or PDXP

8. (No1)
   0.00018275 prot_Q8TCD6 [extracellular] + pmet_HMR_8725 [cytosol] => Pi [cytosol] + pyridoxine [cytosol]
   Genes: PHOSPHO2

9. (reversible) (No1)
   O2 [cytosol] + pyridoxine [cytosol] + 0.0013889 prot_Q9NVS9 [extracellular] => H2O2 [cytosol] + pyridoxal [cytosol]
   Genes: PNPO

10. (No1)
   H2O [cytosol] + O2 [cytosol] + pyridoxal [cytosol] + 9.2593e-06 prot_Q06278 [extracellular] => 4-pyridoxate [cytosol] + H2O2 [cytosol]
   Genes: AOX1

11. (No2)
   0.00018275 prot_Q96GD0 [extracellular] + pmet_HMR_8725 [cytosol] => Pi [cytosol] + pyridoxine [cytosol]
   Genes: PDXP

12. (No2)
   pmet_HMR_4064 [cytosol] + 0.00018275 prot_Q8TCD6 [extracellular] => Pi [cytosol] + pyridoxal [cytosol]
   Genes: PHOSPHO2

13. (No3)
   pmet_HMR_4064 [cytosol] + 0.00018275 prot_Q8NBE8 [extracellular] => Pi [cytosol] + pyridoxal [cytosol]
   Genes: ENSG00000213160

14. (No4)
   pmet_HMR_4064 [cytosol] + 0.00018275 prot_Q96GD0 [extracellular] => Pi [cytosol] + pyridoxal [cytosol]
   Genes: PDXP

15. (No1)
   ATP [cytosol] + pyridoxamine [cytosol] + 0.0001462 prot_O00764 [extracellular] => ADP [cytosol] + H+ [cytosol] + pyridoxamine-phosphate [cytosol]
   Genes: PDXK

16. (No1)
   H2O [cytosol] + O2 [cytosol] + pyridoxamine-phosphate [cytosol] + 0.0013889 prot_Q9NVS9 [extracellular] => H+ [cytosol] + H2O2 [cytosol] + NH3 [cytosol] + pyridoxal-phosphate [cytosol]
   Genes: PNPO

17. (arm)
   H2O + pyridoxamine-phosphate => pmet_HMR_8724  (cytosol)
   Genes: PHOSPHO2 or PDXP

18. (No1)
   0.00018275 prot_Q8TCD6 [extracellular] + pmet_HMR_8724 [cytosol] => Pi [cytosol] + pyridoxamine [cytosol]
   Genes: PHOSPHO2

19. (No1)
   H2O [cytosol] + O2 [cytosol] + pyridoxamine [cytosol] + 0.0013889 prot_Q9NVS9 [extracellular] => H+ [cytosol] + H2O2 [cytosol] + NH3 [cytosol] + pyridoxal [cytosol]
   Genes: PNPO

20. (No2)
   0.00018275 prot_Q96GD0 [extracellular] + pmet_HMR_8724 [cytosol] => Pi [cytosol] + pyridoxamine [cytosol]
   Genes: PDXP